One subsystem of Path2Models BMID000000141548, a genome-scale metabolic model of Mycobacterium smegmatis (strain ATCC 700084 / mc(2)155): 19 reactions and 24 genes.
The model assigns no subsystems; reactions are grouped by the KEGG pathway of their KEGG reaction, so a group may be only a fragment of its pathway. Arrows are two-way because the pipeline did not curate directions.

- H2O + 5,6-dihydrouracil <-> H(+) + N-carbamoyl-beta-alaninate in the intracellular. 5,6-Dihydrouracil amidohydrolase (EC 3.5.2.2), encoded by MSMEG_3553 or MSMEG_3996 or MSMEG_4012.
- H(+) + 2 pyruvate <-> CO(2) + 2-acetyllactate in the intracellular. pyruvate:pyruvate acetaldehydetransferase (decarboxylating) (EC 2.2.1.6, 4.1.3.18), encoded by MSMEG_2372 or MSMEG_2373 or MSMEG_4348 or MSMEG_4460.
- H(+) + 2-acetyllactate + NADPH <-> NADP(+) + 2,3-dihydroxy-3-methylbutanoate in the intracellular. 2,3-Dihydroxy-3-methylbutanoate:NADP+ oxidoreductase (isomerizing) (EC 1.1.1.86), encoded by MSMEG_2374.
- 2,3-dihydroxy-3-methylbutanoate <-> H2O + 3-methyl-2-oxobutanoate in the intracellular. 2,3-Dihydroxy-3-methylbutanoate hydro-lyase (EC 4.2.1.9), encoded by MSMEG_0229 or MSMEG_0482 or MSMEG_1290.
- 3-methyl-2-oxobutanoate + L-glutamate <-> L-valine zwitterion + 2-oxoglutarate in the intracellular. L-Valine:2-oxoglutarate aminotransferase (EC 2.6.1.42, 2.6.1.6), encoded by MSMEG_4276 or MSMEG_0688.
- (6R)-5,10-methylenetetrahydrofolate + H2O + 3-methyl-2-oxobutanoate <-> (6S)-5,6,7,8-tetrahydrofolate + 2-dehydropantoate in the intracellular. 5,10-Methylenetetrahydrofolate:3-methyl-2-oxobutanoate hydroxymethyltransferase (EC 2.1.2.11), encoded by MSMEG_4298.
- H(+) + NADPH + 2-dehydropantoate <-> NADP(+) + (R)-pantoate in the intracellular. (R)-Pantoate:NADP+ 2-oxidoreductase (EC 1.1.1.169), encoded by MSMEG_0153 or MSMEG_6374.
- H(+) + diphosphate(3-) + AMP + (R)-pantothenate <-> beta-alanine zwitterion + ATP + (R)-pantoate in the intracellular. (R)-Pantoate:beta-alanine ligase (AMP-forming) (EC 6.3.2.1), encoded by MSMEG_6097.
- H(+) + L-aspartate(1-) <-> CO(2) + beta-alanine zwitterion in the intracellular. L-aspartate 1-carboxy-lyase (beta-alanine-forming) (EC 4.1.1.11, 4.1.1.15), encoded by MSMEG_1574 or MSMEG_0021.
- H2O + (R)-pantothenate <-> beta-alanine zwitterion + (R)-pantoate in the intracellular. Pantothenate amidohydrolase (EC 3.5.1.22), encoded by MSMEG_6097.
- H(+) + N-[(R)-4-phosphonatopantothenoyl]-L-cysteinate <-> CO(2) + D-pantetheine 4'-phosphate in the intracellular. N-[(R)-4'-Phosphopantothenoyl]-L-cysteine carboxy-lyase (EC 4.1.1.36), encoded by MSMEG_3054.
- H(+) + D-pantetheine 4'-phosphate + ADP <-> pantetheine + ATP in the intracellular. ATP:pantothenate 4'-phosphotransferase (EC 2.7.1.33, 2.7.1.34), encoded by MSMEG_5252 or MSMEG_6096.
- H(+) + ATP + D-pantetheine 4'-phosphate <-> diphosphate(3-) + 3'-dephospho-CoA(2-) in the intracellular. ATP:pantetheine-4'-phosphate adenylyltransferase (EC 2.7.7.3), encoded by MSMEG_2414.
- H2O + 3'-dephospho-CoA(2-) <-> 2 H(+) + AMP + D-pantetheine 4'-phosphate in the intracellular. Dephospho-CoA nucleotidohydrolase (EC 3.6.1.9), encoded by MSMEG_2414.
- H(+) + diphosphate(3-) + AMP + N-[(R)-4-phosphonatopantothenoyl]-L-cysteinate <-> ATP + (R)-4'-phosphopantothenate + L-cysteine zwitterion in the intracellular. (R)-4'-Phosphopantothenate:L-cysteine ligase (EC 6.3.2.5), encoded by MSMEG_3054.
- (R)-4'-phosphopantothenate + L-cysteine zwitterion + CTP(3-) <-> H(+) + diphosphate(3-) + CMP + N-[(R)-4-phosphonatopantothenoyl]-L-cysteinate in the intracellular. (R)-4'-Phosphopantothenate:L-cysteine ligase (EC 6.3.2.5), encoded by MSMEG_3054.
- H(+) + N-[(R)-4-phosphonatopantothenoyl]-L-cysteinate + ADP <-> ATP + N-[(R)-pantothenoyl]-L-cysteinate in the intracellular. ATP:pantothenate 4'-phosphotransferase (EC 2.7.1.33), encoded by MSMEG_5252 or MSMEG_6096.
- H(+) + (R)-4'-phosphopantothenate + ADP <-> ATP + (R)-pantothenate in the intracellular. ATP:pantothenate 4'-phosphotransferase (EC 2.7.1.33), encoded by MSMEG_5252 or MSMEG_6096.
- CoA + apo-[acyl-carrier protein] <-> adenosine 3',5'-bisphosphate + holo-[acyl-carrier protein] in the intracellular. CoA:apo-[acyl-carrier-protein] pantetheinephosphotransferase (EC 2.7.8.-, 2.7.8.7), encoded by MSMEG_4756.

Subsystem: Pantothenate and CoA biosynthesis